A KEGG organism pathway
Organism: Alpha proteobacterium HIMB59 (Prokaryotes > Bacteria > Alphaproteobacteria > unclassified Pelagibacteraceae)
Projected from a reference pathway through KEGG orthologs, so not all of it need apply to this organism.

Genes
  HIMB59_00012380: chorismate binding enzyme,anthranilate synthase component I family protein [K01657; EC 4.1.3.27]
  HIMB59_00012390: glutamine amidotransferase, class I [K01658; EC 4.1.3.27]
  HIMB59_00015320: class II DAHP synthetase family protein [K01626; EC 2.5.1.54]
  HIMB59_00011340: extracellular solute-binding protein [K02055]
  HIMB59_00011370: Binding-protein-dependent transport system inner membrane component [K02053]
  HIMB59_00011360: Binding-protein-dependent transport system inner membrane component [K02054]
  HIMB59_00011350: ABC transporter,TOBE domain-containing protein [K02052]
  HIMB59_00009290: amino acid/amide ABC transporter substrate-binding protein, HAAT family [K01999]
  HIMB59_00012040: amino acid/amide ABC transporter substrate-binding protein, HAAT family [K01999]
  HIMB59_00009340: amino acid/amide ABC transporter membrane protein, 1, HAAT family [K01997]
  HIMB59_00012020: amino acid/amide ABC transporter membrane protein, 1, HAAT family [K01997]
  HIMB59_00009330: amino acid/amide ABC transporter membrane protein, 2, HAAT family [K01998]
  HIMB59_00012030: amino acid/amide ABC transporter membrane protein, 2, HAAT family [K01998]
  HIMB59_00009320: ABC transporter,Branched-chain amino acid ABC superfamily ATP binding cassette transporter [K01995]
  HIMB59_00012000: amino acid/amide ABC transporter, ATP-binding protein, 1, HAAT family [K01995]
  HIMB59_00009310: ABC transporter [K01996]
  HIMB59_00012010: amino acid/amide ABC transporter, ATP-binding protein, 2, HAAT family [K01996]
  HIMB59_00010660: AMP-binding enzyme [K01897; EC 6.2.1.3]
  HIMB59_00001840: transcriptional regulator, Fur family [K09823]
  HIMB59_00014090: diaminohydroxyphosphoribosylaminopyrimidine deaminase [K11752; EC 3.5.4.26, 1.1.1.193]
  HIMB59_00001720: family 5 extracellular solute-binding protein [K02035]
  HIMB59_00011090: family 5 extracellular solute-binding protein [K02035]
  HIMB59_00001710: Binding-protein-dependent transport system inner membrane component [K02033]
  HIMB59_00011100: Binding-protein-dependent transport system inner membrane component [K02033]
  HIMB59_00001700: oligopeptide/dipeptide ABC transporter, ATP-binding protein [K02031, K02034]
  HIMB59_00011110: Binding-protein-dependent transport system inner membrane component [K02034]
  HIMB59_00011120: transporter,oligopeptide/dipeptide ABC superfamily ATP binding cassette transporter family protein [K02031, K02032]
  HIMB59_00002170: protein translocase subunit yidC [K03217]
  HIMB59_00012350: protein translocase, SecG subunit [K03075]
  HIMB59_00010310: protein translocase subunit secY/sec61 alpha [K03076]
  HIMB59_00010970: protein translocase subunit yajC [K03210]
  HIMB59_00009130: preprotein translocase, SecA subunit [K03070; EC 7.4.2.8]
  HIMB59_00002980: SRP54-like GTP-binding protein [K03110]
  HIMB59_00002950: signal recognition particle subunit FFH/SRP54 (srp54) [K03106; EC 3.6.5.4]

Compounds on the reference map, across all species
Oxygen; Orthophosphate; Sulfate; Succinate semialdehyde; 4-Aminobutanoate; L-Noradrenaline; L-Adrenaline; L-Fucose; N-Butyryl-L-homoserine lactone; N-(3-Oxooctanoyl)homoserine lactone; N-Heptanoylhomoserine lactone; N-(3-Hydroxy-7-cis-tetradecenoyl)homoserine lactone; 2-Heptyl-3-hydroxy-quinolone; AI-2; 3',5'-Cyclic diGMP; CAI-1; N-Acyl-L-homoserine lactone; cis-11-Methyl-2-dodecenoic acid; 2-Heptyl-4(1H)-quinolone; N-(4-Coumaroyl)-L-homoserine lactone; (4S)-4-Hydroxy-5-phosphooxypentane-2,3-dione; N-(3-Hydroxybutanoyl)-L-homoserine lactone; N-Hexanoyl-L-homoserine lactone; N-(3-Oxohexanoyl)-L-homoserine lactone; N-Octanoyl-L-homoserine lactone; N-3-Hydroxyoctanoyl-L-homoserine lactone; N-3-Oxo-dodecanoyl-L-homoserine lactone; cis-2-Dodecenoic acid; AIP-1; CSP; CSP; Blp; SHP2; SHP3; cCF10; iCF10; cAD1; iAD1; ComX pheromone; PhrA pentapeptide; PhrC pentapeptide; PhrE pentapeptide; PhrF pentapeptide; PhrG pentapeptide; PhrH pentapeptide; PhrK pentapeptide; NprX peptide; PapR peptide; AIP-2; AIP-3; AIP-4; AgrD peptide; AgrD1 peptide; GBAP; R-THMF

This pathway is Quorum sensing - Alpha proteobacterium HIMB59.
KEGG pathway apc02024
Class: Cellular Processes > Cellular community - prokaryotes

Quorum sensing (QS) is a regulatory system that allows bacteria to share information about cell density and adjust gene expression accordingly. All QS bacteria produce and release chemical signal molecules called autoinducers (AIs) that increase in concentration as a function of cell density. The most commonly studied AIs belong to one of the following three categories: acylated homoserine lactones, also referred to as AI-1, used by Gram-negative bacteria; peptide signals, used by Gram-positive bacteria; and AI-2, used by both Gram-negative and Gram-positive bacteria. QS can be divided into at least 4 steps: production of AIs by the bacterial cell; release of AIs, either actively or passively, into the surrounding environment; recognition of AIs by specific receptors; and leading to changes in gene regulation once they exceed a threshold concentration. The processes controlled by QS include virulence, competence, conjugation, antibiotic production, motility, sporulation, and biofilm formation.

Related pathways
  Flagellar assembly
